Amino sugar and nucleotide sugar metabolism in Mycoplasmopsis pulmonis UAB CTIP
Subsystem of Mycoplasma_pulmonis_UAB_CTIP_SEED_model (yw595/SEED), a genome-scale metabolic model of Mycoplasmopsis pulmonis UAB CTIP. It holds 3 reactions and 1 gene.
The model file names no subsystems; reactions are grouped by the subsystem or pathway that their identifiers have in BiGG, VMH, KEGG or MetaCyc, so a group may be only a fragment of its pathway.

1. UDP-N-acetyl-D-glucosamine 2-epimerase (rxn00292), EC 5.1.3.14
   H2O + UDP-N-acetylglucosamine ⇌ UDP + N-Acetyl-D-mannosamine  (cytosol)
   Genes: GAPFILLING

2. ATP:N-acyl-D-mannosamine 6-phosphotransferase (rxn01951), EC 2.7.1.60
   ATP + N-Acetyl-D-mannosamine ⇌ ADP + N-Acetylmannosamine 6-phosphate  (cytosol)
   Genes: GAPFILLING

3. UDP-N-acetyl-D-glucosamine 4-epimerase (rxn00295), EC 5.1.3.7
   UDP-N-acetylglucosamine ⇌ UDP-N-acetyl-D-galactosamine  (cytosol)
   Genes: GAPFILLING